One subsystem of AGORA2 Escherichia coli DEC15B, a genome-scale metabolic model of Escherichia coli DEC15B, version 2.01: 6 reactions and 11 genes.

- NAD+ + All-trans-Retinol <=> H+ + NADH + All-trans-Retinal in the cytosol. Retinol Dehydrogenase (All-Trans) (EC 1.1.1.1, 1.1.1.105), encoded by BE29_RS16745 or BE29_RS05495 or WP_001443420.1 or BE29_RS01510 or BE29_RS17750 or WP_000737352.1 or BE29_RS23045.
- H2O + NAD+ + All-trans-Retinal => 2 H+ + NADH + all-trans-retinoate in the cytosol. Retinal Dehydrogenase (EC 1.2.1.36), encoded by BE29_RS17180.
- All-trans-Retinol <=> 11-cis-retinol in the cytosol. Retinol Isomerase (11-Cis) (EC 5.2.1.7), encoded by WP_001216325.1.
- Palmitoyl-CoA (n-C16:0CoA) + 11-cis-retinol <=> 11-Cis-Retinyl-Palmitate + CoA in the cytosol. Long-Chain-Alcohol O-Fatty-Acyltransferase (EC 2.3.1.75, 2.3.1.76, 2.3.1.135), encoded by WP_000086722.1 or BE29_RS11990.
- Acyl coenzyme A + All-trans-Retinol <=> Retinyl Ester + CoA + H+ in the cytosol. Acyl-CoA:retinol O-acyltransferase, encoded by WP_000086722.1 or BE29_RS11990.
- 9-cis-Retinal + H2O + NAD+ <=> 9-cis-retinoate + 2 H+ + NADH in the cytosol. retinal:NAD+ oxidoreductase, encoded by BE29_RS17180.

Genes: WP_000086722.1, BE29_RS11990, BE29_RS17180, BE29_RS16745, BE29_RS05495, WP_001443420.1, BE29_RS01510, BE29_RS17750, WP_000737352.1, BE29_RS23045, WP_001216325.1

Subsystem: Vitamin A metabolism